L-proline biosynthesis I in an organism or community that the file does not name
Subsystem of BL (cumbof/muODE), a genome-scale metabolic model of an organism or community that the file does not name. It holds 9 reactions and 3 genes.

- ATP + L-Glutamate <-> ADP + L-Glutamyl 5-phosphate in the cytosol. ATP:L-glutamate 5-phosphotransferase (EC 2.7.2.11), encoded by CP001095_1_2362. KEGG R00239; MetaNetX MNXR100277.
- H+ + NADPH + L-Glutamyl 5-phosphate -> Phosphate + NADP + L-Glutamate5-semialdehyde in the cytosol. L-glutamate-5-semialdehyde:NADP+ 5-oxidoreductase (phosphorylating) (EC 1.2.1.41), encoded by CP001095_1_1907. KEGG R03313; MetaNetX MNXR99896.
- L-Glutamate5-semialdehyde -> H2O + H+ + 1-Pyrroline-5-carboxylate in the cytosol. L-glutamate 5-semialdehyde dehydratase (spontaneous), no gene assigned. KEGG R03314; MetaNetX MNXR99897.
- 2 H+ + NADH + 1-Pyrroline-5-carboxylate -> NAD + L-Proline in the cytosol. L-Proline:NAD+ 5-oxidoreductase (EC 1.5.1.2), encoded by CP001095_1_1745. KEGG R01248; MetaNetX MNXR102303.
- L-Proline + Ubiquinone-8 -> H+ + 1-Pyrroline-5-carboxylate + Ubiquinol-8 in the cytosol. proline oxidase (EC 1.5.1.2), encoded by CP001095_1_1745.
- 2 H+ + NADPH + 1-Pyrroline-5-carboxylate -> NADP + L-Proline in the cytosol. L-Proline:NADP+ 5-oxidoreductase (EC 1.5.1.2), encoded by CP001095_1_1745. KEGG R01251; MetaNetX MNXR102302.
- NAD + trans-4-Hydroxy-L-proline -> 2 H+ + NADH + 3-Hydroxy-L-1-pyrroline-5-carboxylate in the cytosol. trans-4-Hydroxy-L-proline:NAD+ 5-oxidoreductase (EC 1.5.1.2), encoded by CP001095_1_1745. KEGG R03291; MetaNetX MNXR100698.
- NADP + trans-4-Hydroxy-L-proline -> 2 H+ + NADPH + 3-Hydroxy-L-1-pyrroline-5-carboxylate in the cytosol. trans-4-Hydroxy-L-proline:NADP+ 5-oxidoreductase (EC 1.5.1.2), encoded by CP001095_1_1745. KEGG R03293; MetaNetX MNXR100699.
- NADPH + L-Glutamyl 1-phosphate -> Phosphate + NADP + L-Glutamate1-semialdehyde in the cytosol. (S)-4-Amino-5-oxopentanoate:NADP+ 5-oxidoreductase (EC 1.2.1.41), encoded by CP001095_1_1907.

Genes: CP001095_1_2362, CP001095_1_1745, CP001095_1_1907